Model Exported from COBRA Toolbox (hongzhonglu/Unified_Yeast_GEMs_Database): Riboflavin Metabolism
Organism: Yarrowia lipolytica CLIB122
12 reactions and 12 genes.

1. acid phosphatase extracellular secreted (ACP1e), EC 3.1.3.102, 3.1.3.2
   H2O + FMN → Phosphate + Riboflavin  (extracellular)
   Genes: COBRAProtein39 and COBRAProtein40 and COBRAProtein41 and COBRAProtein42 and COBRAProtein43 and COBRAProtein44

2. 3 4 Dihydroxy 2 butanone 4 phosphate synthase (DB4PS), EC 4.1.99.12
   D Ribulose 5 phosphate → H + Formate + 3 4 dihydroxy 2 butanone 4 phosphate  (cytoplasm)

3. riboflavin synthase (RBFSa), EC 2.5.1.78, 2.5.1.9
   3 4 dihydroxy 2 butanone 4 phosphate + 4 1 D Ribitylamino 5 aminouracil → 2 H2O + Phosphate + 6 7 Dimethyl 8 1 D ribityl lumazine  (cytoplasm)
   Genes: COBRAProtein543

4. riboflavin synthase (RBFSb), EC 2.5.1.9
   2 6 7 Dimethyl 8 1 D ribityl lumazine → 4 1 D Ribitylamino 5 aminouracil + Riboflavin  (cytoplasm)
   Genes: COBRAProtein544

5. riboflavin kinase (RBFK), EC 2.7.1.26
   ATP + Riboflavin → H + ADP + FMN  (cytoplasm)
   Genes: COBRAProtein542

6. FMN adenylyltransferase (FMNAT), EC 2.7.7.2
   H + ATP + FMN → Diphosphate + FAD  (cytoplasm)
   Genes: COBRAProtein289

7. GTP cyclohydrolase II (GTPCII)
   3 H2O + GTP → 2 H + Diphosphate + Formate + 2 5 Diamino 6 hydroxy 4 5 phosphoribosylamino pyrimidine  (cytoplasm)
   Genes: COBRAProtein365

8. diaminohydroxyphosphoribosylaminopyrimidine deaminase (DHPPDA)
   H2O + H + 2 5 Diamino 6 hydroxy 4 5 phosphoribosylamino pyrimidine → Ammonium + 5 Amino 6 5 phosphoribosylamino uracil  (cytoplasm)

9. 5 amino 6 5 phosphoribosylamino uracil reductase (APRAUR), EC 1.1.1.193
   H + Nicotinamide adenine dinucleotide phosphate reduced + 5 Amino 6 5 phosphoribosylamino uracil → NADP+ + 5 Amino 6 5 phosphoribitylamino uracil  (cytoplasm)
   Genes: COBRAProtein106

10. pyrimidine phosphatase (PMDPHT), EC 3.1.3.-, 3.1.3.104
   H2O + 5 Amino 6 5 phosphoribitylamino uracil → Phosphate + 4 1 D Ribitylamino 5 aminouracil  (cytoplasm)

11. riboflavin kinase mitochondrial (RBFKm), EC 2.7.1.26
   ATP + Riboflavin → H + ADP + FMN  (mitochondrion)
   Genes: COBRAProtein542

12. FMN adenylyltransferase (FMNATm), EC 2.7.7.2
   H + ATP + FMN → Diphosphate + FAD  (mitochondrion)